# Metabolic pathways - Streptomyces flavofungini (part 6 of 10)
KEGG pathway sfp01100
Organism: Streptomyces flavofungini (Prokaryotes > Bacteria > Actinomycetota > Streptomyces)
Projected from a reference pathway through KEGG orthologs, so not all of it need apply to this organism.

[Further reactions]
  (3R)-3-Hydroxyhexanoyl-[acyl-carrier protein] <=> trans-Hex-2-enoyl-[acp]. (3R)-3-Hydroxyhexanoyl-[acyl-carrier protein] <=> trans-Hex-2-enoyl-[acp] + H2O (R04954, EC 4.2.1.59). Catalysed by 3-hydroxyacyl-[acyl-carrier-protein] dehydratase: fabZ.
  Hexanoyl-[acp] + Malonyl-[acyl-carrier protein] <=> 3-Oxooctanoyl-[acp]. Hexanoyl-[acp] + Malonyl-[acyl-carrier protein] <=> 3-Oxooctanoyl-[acp] + CO2 + Acyl-carrier protein (R04957, EC 2.3.1.179). Catalysed by 3-oxoacyl-[acyl-carrier-protein] synthase II: QUY26_02240, QUY26_20865, fabF, QUY26_38380, QUY26_39365.
  3-Oxooctanoyl-[acp] <=> (3R)-3-Hydroxyoctanoyl-[acyl-carrier protein]. (3R)-3-Hydroxyoctanoyl-[acyl-carrier protein] + NADP+ <=> 3-Oxooctanoyl-[acp] + NADPH + H+ (R04536, EC 1.1.1.100). Catalysed by 3-oxoacyl-[acyl-carrier protein] reductase: fabG, QUY26_07450, QUY26_09695, QUY26_10180, QUY26_16245, QUY26_18655, QUY26_20850, QUY26_30840, QUY26_31230, QUY26_34850, QUY26_38400, QUY26_39110.
  (3R)-3-Hydroxyoctanoyl-[acyl-carrier protein] <=> trans-Oct-2-enoyl-[acp]. (3R)-3-Hydroxyoctanoyl-[acyl-carrier protein] <=> trans-Oct-2-enoyl-[acp] + H2O (R04537, EC 4.2.1.59). Catalysed by 3-hydroxyacyl-[acyl-carrier-protein] dehydratase: fabZ.
  Octanoyl-[acp] + Malonyl-[acyl-carrier protein] <=> 3-Oxodecanoyl-[acp]. Octanoyl-[acp] + Malonyl-[acyl-carrier protein] <=> 3-Oxodecanoyl-[acp] + CO2 + Acyl-carrier protein (R04960, EC 2.3.1.179). Catalysed by 3-oxoacyl-[acyl-carrier-protein] synthase II: QUY26_02240, QUY26_20865, fabF, QUY26_38380, QUY26_39365.
  3-Oxodecanoyl-[acp] <=> (3R)-3-Hydroxydecanoyl-[acyl-carrier protein]. (3R)-3-Hydroxydecanoyl-[acyl-carrier protein] + NADP+ <=> 3-Oxodecanoyl-[acp] + NADPH (R04534, EC 1.1.1.100). Catalysed by 3-oxoacyl-[acyl-carrier protein] reductase: fabG, QUY26_07450, QUY26_09695, QUY26_10180, QUY26_16245, QUY26_18655, QUY26_20850, QUY26_30840, QUY26_31230, QUY26_34850, QUY26_38400, QUY26_39110.
  (3R)-3-Hydroxydecanoyl-[acyl-carrier protein] <=> trans-Dec-2-enoyl-[acp]. (3R)-3-Hydroxydecanoyl-[acyl-carrier protein] <=> trans-Dec-2-enoyl-[acp] + H2O (R04535, EC 4.2.1.59). Catalysed by 3-hydroxyacyl-[acyl-carrier-protein] dehydratase: fabZ.
  Decanoyl-[acp] + Malonyl-[acyl-carrier protein] <=> 3-Oxododecanoyl-[acp]. Decanoyl-[acp] + Malonyl-[acyl-carrier protein] <=> 3-Oxododecanoyl-[acp] + CO2 + Acyl-carrier protein (R04963, EC 2.3.1.179). Catalysed by 3-oxoacyl-[acyl-carrier-protein] synthase II: QUY26_02240, QUY26_20865, fabF, QUY26_38380, QUY26_39365.
  3-Oxododecanoyl-[acp] <=> (3R)-3-Hydroxydodecanoyl-[acyl-carrier protein]. (3R)-3-Hydroxydodecanoyl-[acyl-carrier protein] + NADP+ <=> 3-Oxododecanoyl-[acp] + NADPH + H+ (R04964, EC 1.1.1.100). Catalysed by 3-oxoacyl-[acyl-carrier protein] reductase: fabG, QUY26_07450, QUY26_09695, QUY26_10180, QUY26_16245, QUY26_18655, QUY26_20850, QUY26_30840, QUY26_31230, QUY26_34850, QUY26_38400, QUY26_39110.
  (3R)-3-Hydroxydodecanoyl-[acyl-carrier protein] <=> trans-Dodec-2-enoyl-[acp]. (3R)-3-Hydroxydodecanoyl-[acyl-carrier protein] <=> trans-Dodec-2-enoyl-[acp] + H2O (R04965, EC 4.2.1.59). Catalysed by 3-hydroxyacyl-[acyl-carrier-protein] dehydratase: fabZ.
  Dodecanoyl-[acyl-carrier protein] + Malonyl-[acyl-carrier protein] <=> 3-Oxotetradecanoyl-[acp]. Dodecanoyl-[acyl-carrier protein] + Malonyl-[acyl-carrier protein] <=> 3-Oxotetradecanoyl-[acp] + CO2 + Acyl-carrier protein (R04726, EC 2.3.1.179). Catalysed by 3-oxoacyl-[acyl-carrier-protein] synthase II: QUY26_02240, QUY26_20865, fabF, QUY26_38380, QUY26_39365.
  3-Oxotetradecanoyl-[acp] <=> (3R)-3-Hydroxytetradecanoyl-[acyl-carrier protein]. (3R)-3-Hydroxytetradecanoyl-[acyl-carrier protein] + NADP+ <=> 3-Oxotetradecanoyl-[acp] + NADPH + H+ (R04566, EC 1.1.1.100). Catalysed by 3-oxoacyl-[acyl-carrier protein] reductase: fabG, QUY26_07450, QUY26_09695, QUY26_10180, QUY26_16245, QUY26_18655, QUY26_20850, QUY26_30840, QUY26_31230, QUY26_34850, QUY26_38400, QUY26_39110.
  (3R)-3-Hydroxytetradecanoyl-[acyl-carrier protein] <=> trans-Tetradec-2-enoyl-[acp]. (3R)-3-Hydroxytetradecanoyl-[acyl-carrier protein] <=> trans-Tetradec-2-enoyl-[acp] + H2O (R04568, EC 4.2.1.59). Catalysed by 3-hydroxyacyl-[acyl-carrier-protein] dehydratase: fabZ.
  Tetradecanoyl-[acp] + Malonyl-[acyl-carrier protein] <=> 3-Oxohexadecanoyl-[acp]. Tetradecanoyl-[acp] + Malonyl-[acyl-carrier protein] <=> 3-Oxohexadecanoyl-[acp] + CO2 + Acyl-carrier protein (R04968, EC 2.3.1.179). Catalysed by 3-oxoacyl-[acyl-carrier-protein] synthase II: QUY26_02240, QUY26_20865, fabF, QUY26_38380, QUY26_39365.
  3-Oxohexadecanoyl-[acp] <=> (3R)-3-Hydroxypalmitoyl-[acyl-carrier protein]. (3R)-3-Hydroxypalmitoyl-[acyl-carrier protein] + NADP+ <=> 3-Oxohexadecanoyl-[acp] + NADPH + H+ (R04543, EC 1.1.1.100). Catalysed by 3-oxoacyl-[acyl-carrier protein] reductase: fabG, QUY26_07450, QUY26_09695, QUY26_10180, QUY26_16245, QUY26_18655, QUY26_20850, QUY26_30840, QUY26_31230, QUY26_34850, QUY26_38400, QUY26_39110.
  (3R)-3-Hydroxypalmitoyl-[acyl-carrier protein] <=> trans-Hexadec-2-enoyl-[acp]. (3R)-3-Hydroxypalmitoyl-[acyl-carrier protein] <=> trans-Hexadec-2-enoyl-[acp] + H2O (R04544, EC 4.2.1.59). Catalysed by 3-hydroxyacyl-[acyl-carrier-protein] dehydratase: fabZ.
  (25R)-3alpha,7alpha,12alpha-Trihydroxy-5beta-cholestan-26-oyl-CoA <=> (25S)-3alpha,7alpha,12alpha-Trihydroxy-5beta-cholestan-26-oyl-CoA (R08734, EC 5.1.99.4). Catalysed by alpha-methylacyl-CoA racemase: QUY26_05925.
  (25R)-3alpha,7alpha-Dihydroxy-5beta-cholestanoyl-CoA <=> (25S)-3alpha,7alpha-Dihydroxy-5beta-cholestanoyl-CoA (R08739, EC 5.1.99.4). Catalysed by alpha-methylacyl-CoA racemase: QUY26_05925.
  3-Oxopropanoate <=> 3-Hydroxypropanoate. 3-Hydroxypropanoate + NADP+ <=> 3-Oxopropanoate + NADPH + H+ (R09289, EC 1.1.1.-). Catalysed by 3-hydroxypropanoate dehydrogenase: QUY26_13255, QUY26_13320.
  3-Hydroxypropionyl-CoA <=> Propenoyl-CoA. 3-Hydroxypropionyl-CoA <=> Propenoyl-CoA + H2O (R03045, EC 4.2.1.17). Catalysed by enoyl-CoA hydratase: QUY26_01935, QUY26_11215; 3-hydroxyacyl-CoA dehydrogenase / enoyl-CoA hydratase / 3-hydroxybutyryl-CoA epimerase: QUY26_05905.
  Long-chain trans-2-enoyl-[acyl-carrier protein] => Long-chain acyl-[acyl-carrier protein]. Long-chain acyl-[acyl-carrier protein] + NAD+ <=> Long-chain trans-2-enoyl-[acyl-carrier protein] + NADH + H+ (R13261, EC 1.3.1.118). Catalysed by meromycolic acid enoyl-[acyl-carrier protein] reductase: fabI (QUY26_31390).
  Very-long-chain trans-2-enoyl-[acyl-carrier protein] => Very-long-chain acyl-[acyl-carrier protein]. Very-long-chain acyl-[acyl-carrier protein] + NAD+ <=> Very-long-chain trans-2-enoyl-[acyl-carrier protein] + NADH + H+ (R13265, EC 1.3.1.118). Catalysed by meromycolic acid enoyl-[acyl-carrier protein] reductase: fabI.
  Ultra-long-chain mono-unsaturated trans-2-enoyl-[acyl-carrier protein] <=> Ultra-long-chain mono-unsaturated acyl-[acyl-carrier protein]. Ultra-long-chain mono-unsaturated acyl-[acyl-carrier protein] + NAD+ <=> Ultra-long-chain mono-unsaturated trans-2-enoyl-[acyl-carrier protein] + NADH + H+ (R13269, EC 1.3.1.118). Catalysed by meromycolic acid enoyl-[acyl-carrier protein] reductase: fabI.
  Ultra-long-chain di-unsaturated trans-2-enoyl-[acyl-carrier protein] <=> Ultra-long-chain di-unsaturated acyl-[acyl-carrier protein]. Ultra-long-chain di-unsaturated acyl-[acyl-carrier protein] + NAD+ <=> Ultra-long-chain di-unsaturated trans-2-enoyl-[acyl-carrier protein] + NADH + H+ (R13273, EC 1.3.1.118). Catalysed by meromycolic acid enoyl-[acyl-carrier protein] reductase: fabI.
  Acetaldehyde <=> Acetyl-CoA. Acetaldehyde + CoA + NAD+ <=> Acetyl-CoA + NADH + H+ (R00228, EC 1.2.1.10). Catalysed by acetaldehyde dehydrogenase / alcohol dehydrogenase: adhE (QUY26_31890).
  3-Oxo-OPC8-CoA <=> OPC6-CoA. OPC6-CoA + Acetyl-CoA <=> CoA + 3-Oxo-OPC8-CoA (R07891, EC 2.3.1.16). Catalysed by acetyl-CoA acyltransferase: QUY26_06125, QUY26_08435, QUY26_28320, QUY26_28475.
  3-Oxo-OPC6-CoA <=> OPC4-CoA. OPC4-CoA + Acetyl-CoA <=> CoA + 3-Oxo-OPC6-CoA (R07895, EC 2.3.1.16). Catalysed by acetyl-CoA acyltransferase: QUY26_06125, QUY26_08435, QUY26_28320, QUY26_28475.
  3-Oxo-OPC4-CoA <=> (+)-7-Isojasmonic acid CoA. (+)-7-Isojasmonic acid CoA + Acetyl-CoA <=> CoA + 3-Oxo-OPC4-CoA (R07899, EC 2.3.1.16). Catalysed by acetyl-CoA acyltransferase: QUY26_06125, QUY26_08435, QUY26_28320, QUY26_28475.
  (2S)-Ethylmalonyl-CoA <=> (2R)-Ethylmalonyl-CoA (R09979, EC 5.1.99.1). Catalysed by methylmalonyl-CoA/ethylmalonyl-CoA epimerase: mce.
  (2R)-Ethylmalonyl-CoA <=> (2S)-Methylsuccinyl-CoA (R09292, EC 5.4.99.63). Catalysed by ethylmalonyl-CoA mutase: QUY26_06975.
  2-Oxoglutarate <=> L-Glutamate. L-Glutamate + NADP+ + H2O <=> 2-Oxoglutarate + Ammonia + NADPH + H+ (R00248, EC 1.4.1.13, 1.4.1.3). Catalysed by glutamate dehydrogenase (NAD(P)+): QUY26_05665; glutamate synthase (NADPH) large chain: gltB (QUY26_30025); glutamate synthase (NADPH) small chain: QUY26_30030, QUY26_30425.
  D-Erythrose 4-phosphate + Glycerone phosphate <=> Sedoheptulose 1,7-bisphosphate. Sedoheptulose 1,7-bisphosphate <=> Glycerone phosphate + D-Erythrose 4-phosphate (R01829, EC 4.1.2.13). Catalysed by fructose-bisphosphate aldolase, class II: fbaA, QUY26_21795, QUY26_37750.
  5'-Methylthioadenosine <=> S-Methyl-5-thio-D-ribose 1-phosphate. 5'-Methylthioadenosine + Orthophosphate <=> Adenine + S-Methyl-5-thio-D-ribose 1-phosphate (R01402, EC 2.4.2.28). Catalysed by 5'-methylthioadenosine phosphorylase: QUY26_23135; purine-nucleoside/S-methyl-5'-thioadenosine phosphorylase / adenosine deaminase: pgeF.
  S-Methyl-5-thio-D-ribose 1-phosphate <=> S-Methyl-5-thio-D-ribulose 1-phosphate (R04420, EC 5.3.1.23). Catalysed by methylthioribose-1-phosphate isomerase: mtnA (QUY26_24155).
  trans-Anhydromevalonate 5-phosphate <=> Isopentenyl phosphate. trans-Anhydromevalonate 5-phosphate <=> Isopentenyl phosphate + CO2 (R12895, EC 4.1.1.126). Catalysed by flavin prenyltransferase: QUY26_16285.
  Chorismate <=> 2-Amino-2-deoxyisochorismate. 2-Amino-2-deoxyisochorismate + L-Glutamate <=> Chorismate + L-Glutamine (R08956, EC 2.6.1.86). Catalysed by 2-amino-4-deoxychorismate synthase: QUY26_29530.
  5-Methylphenazine-1-carboxylate <=> Pyocyanine. 5-Methylphenazine-1-carboxylate + NADH + Oxygen <=> Pyocyanine + NAD+ + CO2 + H2O (R11346, EC 1.14.13.218). Catalysed by 5-methylphenazine-1-carboxylate 1-monooxygenase: QUY26_26010.
  Dolichyl phosphate D-mannose + [Protein]-L-serine <=> (Man)1 (Ser/Thr)1. Dolichyl phosphate D-mannose + [Protein]-L-serine <=> Dolichyl phosphate + G13027 (R07620, EC 2.4.1.109). Catalysed by dolichyl-phosphate-mannose-protein mannosyltransferase: QUY26_23345.
  Chorismate <=> Isochorismate (R01717, EC 5.4.4.2). Catalysed by isochorismate synthase: dhbC (QUY26_01075).
  (1R,6R)-6-Hydroxy-2-succinylcyclohexa-2,4-diene-1-carboxylate <=> 2-Succinylbenzoate. 2-Succinylbenzoate + H2O <=> (1R,6R)-6-Hydroxy-2-succinylcyclohexa-2,4-diene-1-carboxylate (R04031, EC 4.2.1.113). Catalysed by o-succinylbenzoate synthase: menC (QUY26_38495).
  L-2-Aminoadipate 6-semialdehyde <=> L-2-Aminoadipate (R13037). Catalysed by L-aminoadipate-semialdehyde dehydrogenase: QUY26_22990.
  L-2-Aminoadipate <=> 2-Oxoadipate. L-2-Aminoadipate + 2-Oxoglutarate <=> 2-Oxoadipate + L-Glutamate (R01939, EC 2.6.1.39). Catalysed by 2-aminoadipate transaminase: QUY26_16510.
  D-Glycerate <=> 2-Phospho-D-glycerate. D-Glycerate + ATP <=> 2-Phospho-D-glycerate + ADP (R08572, EC 2.7.1.165). Catalysed by glycerate 2-kinase: QUY26_07005, QUY26_29390.
  4-Methoxy-2,2'-bipyrrole-5-carbaldehyde + 2-Methyl-3-n-amyl-pyrrole <=> Prodigiosin. 4-Methoxy-2,2'-bipyrrole-5-carbaldehyde + 2-Methyl-3-n-amyl-pyrrole + ATP <=> Prodigiosin + ADP + Orthophosphate (R11662). Catalysed by prodigiosin/undecylprodigiosin synthetase: QUY26_05355.
  Uridine <=> alpha-D-Ribose 1-phosphate. Uridine + Orthophosphate <=> Uracil + alpha-D-Ribose 1-phosphate (R01876, EC 2.4.2.3). Catalysed by uridine phosphorylase: QUY26_32430.
  D-Ribulose 1-phosphate <=> Glycerone phosphate. D-Ribulose 1-phosphate <=> Glycerone phosphate + Glycolaldehyde (R12696, EC 4.1.2.17). Catalysed by L-fuculose-phosphate aldolase: QUY26_31160.
  Demethylmenaquinol <=> Menaquinol. Demethylmenaquinol + S-Adenosyl-L-methionine <=> Menaquinol + S-Adenosyl-L-homocysteine (R09736, EC 2.1.1.163). Catalysed by demethylmenaquinone methyltransferase / 2-methoxy-6-polyprenyl-1,4-benzoquinol methylase: QUY26_15960.
  4-Hydroxybenzoate + all-trans-Polyprenyl diphosphate <=> 4-Hydroxy-3-polyprenylbenzoate. all-trans-Polyprenyl diphosphate + 4-Hydroxybenzoate <=> 4-Hydroxy-3-polyprenylbenzoate + Diphosphate (R05000, EC 2.5.1.39). Catalysed by 4-hydroxybenzoate polyprenyltransferase: mqnP (QUY26_16290).
  4-Hydroxy-3-polyprenylbenzoate <=> 2-Polyprenylphenol. 2-Polyprenylphenol + CO2 <=> 4-Hydroxy-3-polyprenylbenzoate (R04985, EC 4.1.1.98). Catalysed by 4-hydroxy-3-polyprenylbenzoate decarboxylase: QUY26_16295; flavin prenyltransferase: QUY26_16285.
  2-Methoxy-6-all-trans-polyprenyl-1,4-benzoquinol <=> 5-Methoxy-2-methyl-3-(all-trans-polyprenyl)benzene-1,4-diol. S-Adenosyl-L-methionine + 2-Methoxy-6-all-trans-polyprenyl-1,4-benzoquinol <=> S-Adenosyl-L-homocysteine + 5-Methoxy-2-methyl-3-(all-trans-polyprenyl)benzene-1,4-diol (R09737, EC 2.1.1.201). Catalysed by demethylmenaquinone methyltransferase / 2-methoxy-6-polyprenyl-1,4-benzoquinol methylase: QUY26_15960.
  UDP-glucose <=> UDP-glucuronate. UDP-glucose + H2O + 2 NAD+ <=> UDP-glucuronate + 2 NADH + 2 H+ (R00286, EC 1.1.1.22). Catalysed by UDPglucose 6-dehydrogenase: QUY26_23940.
  D-Xylulose <=> D-Xylulose 5-phosphate. ATP + D-Xylulose <=> ADP + D-Xylulose 5-phosphate (R01639, EC 2.7.1.17). Catalysed by xylulokinase: xylB (QUY26_02565), QUY26_27105.
  trans-Cinnamate <=> cis-3-(3-Carboxyethenyl)-3,5-cyclohexadiene-1,2-diol. trans-Cinnamate + Oxygen + NADH + H+ <=> cis-3-(3-Carboxyethenyl)-3,5-cyclohexadiene-1,2-diol + NAD+ (R06783, EC 1.14.12.19). Catalysed by 3-phenylpropionate/trans-cinnamate dioxygenase ferredoxin reductase component: QUY26_03135, QUY26_27080, QUY26_29595; 3-phenylpropionate/trans-cinnamate dioxygenase ferredoxin component: QUY26_30735, QUY26_34175.
  p-Tolualdehyde <=> Toluate. p-Tolualdehyde + NADP+ + H2O <=> Toluate + NADPH + H+ (R05289, EC 1.2.1.28). Catalysed by benzaldehyde dehydrogenase (NAD): QUY26_04030.
  2-Methylbenzaldehyde <=> o-Toluate. 2-Methylbenzaldehyde + NADP+ + H2O <=> o-Toluate + NADPH + H+ (R05663, EC 1.2.1.28). Catalysed by benzaldehyde dehydrogenase (NAD): QUY26_04030.
  3-Methylbenzaldehyde <=> m-Methylbenzoate. 3-Methylbenzaldehyde + NADP+ + H2O <=> m-Methylbenzoate + NADPH + H+ (R05664, EC 1.2.1.28). Catalysed by benzaldehyde dehydrogenase (NAD): QUY26_04030.
  L-Galactose <=> L-Galactono-1,4-lactone. L-Galactose + NAD+ <=> L-Galactono-1,4-lactone + NADH + H+ (R07675, EC 1.1.1.122). Catalysed by D-threo-aldose 1-dehydrogenase: QUY26_04470.
  Oxaloacetate <=> L-Aspartate. L-Aspartate + 2-Oxoglutarate <=> Oxaloacetate + L-Glutamate (R00355, EC 2.6.1.1). Catalysed by aspartate aminotransferase: QUY26_15555.
  Pyruvate <=> L-Alanine. L-Alanine + 2-Oxoglutarate <=> Pyruvate + L-Glutamate (R00258, EC 2.6.1.2). Catalysed by alanine-synthesizing transaminase: QUY26_07515, QUY26_13800.
  Pentalenene <=> Pentalen-13-al. Pentalenene + 4 Reduced ferredoxin + 4 H+ + 2 Oxygen <=> Pentalen-13-al + 4 Oxidized ferredoxin + 3 H2O (R09814, EC 1.14.15.32). Catalysed by pentalenene oxygenase: QUY26_08865, QUY26_37035.
  Anthraniloyl-CoA <=> 2-Methylquinolin-4-ol. Anthraniloyl-CoA + 2 Malonyl-CoA <=> 2-Methylquinolin-4-ol + 3 CO2 + 3 CoA (R12049, EC 2.3.1.-). Catalysed by acyl carrier protein: QUY26_02175, QUY26_03950, QUY26_20860, QUY26_28020, QUY26_38365, QUY26_39380.
  Indoleglycerol phosphate <=> Indole. Indoleglycerol phosphate <=> Indole + D-Glyceraldehyde 3-phosphate (R02340, EC 4.2.1.20). Catalysed by tryptophan synthase alpha chain: trpA; tryptophan synthase beta chain: trpB.
  Protomycinolide IV <=> Mycinamicin VIII. dTDP-D-desosamine + Protomycinolide IV <=> Mycinamicin VIII + dTDP (R10876, EC 2.4.1.-). Catalysed by protomycinolide IV desosaminyltransferase: QUY26_02235.
  Acetate <=> Acetyl-CoA. ATP + Acetate + CoA <=> AMP + Diphosphate + Acetyl-CoA (R00235, EC 6.2.1.1). Catalysed by acetyl-CoA synthetase: acsA (QUY26_03930), QUY26_07690, acs (QUY26_17615).
  D-Glucose 1-phosphate <=> UDP-glucose. UTP + D-Glucose 1-phosphate <=> Diphosphate + UDP-glucose (R00289, EC 2.7.7.9). Catalysed by UTP--glucose-1-phosphate uridylyltransferase: galU (QUY26_23165).
  5,10-Methylenetetrahydrofolate <=> 5-Methyltetrahydrofolate. 5-Methyltetrahydrofolate + NAD+ <=> 5,10-Methylenetetrahydrofolate + NADH + H+ (R07168, EC 1.5.1.54). Catalysed by methylenetetrahydrofolate reductase (NADH): metF (QUY26_29610).
  2-Oxo-3-hydroxy-4-phosphobutanoate <=> O-Phospho-4-hydroxy-L-threonine. O-Phospho-4-hydroxy-L-threonine + 2-Oxoglutarate <=> 2-Oxo-3-hydroxy-4-phosphobutanoate + L-Glutamate (R05085, EC 2.6.1.52). Catalysed by phosphoserine aminotransferase: serC.
  Pyridoxine phosphate <=> Pyridoxal phosphate. Pyridoxine phosphate + Oxygen <=> Hydrogen peroxide + Pyridoxal phosphate (R00278, EC 1.4.3.5). Catalysed by pyridoxamine 5'-phosphate oxidase: pdxH (QUY26_22340), QUY26_22590.
  L-4-Hydroxyphenylglycine + L-Arginine + L-Serine <=> Nocardicin G. 5 ATP + 3 L-4-Hydroxyphenylglycine + L-Arginine + L-Serine + H2O <=> 5 AMP + 5 Diphosphate + Nocardicin G + L-4-Hydroxyphenylglycyl-L-arginine (R10880). Catalysed by MbtH protein: QUY26_01115, QUY26_04950, QUY26_05435, QUY26_36965.
  D-Galactonate <=> 2-Dehydro-3-deoxy-D-galactonate. D-Galactonate <=> 2-Dehydro-3-deoxy-D-galactonate + H2O (R03033, EC 4.2.1.6). Catalysed by galactonate dehydratase: QUY26_01490, dgoD (QUY26_06275).
  Cadaverine <=> 5-Aminopentanal. Cadaverine + 2-Oxoglutarate <=> 5-Aminopentanal + L-Glutamate (R12214, EC 2.6.1.82). Catalysed by putrescine aminotransferase: QUY26_02070.
  Thiamin monophosphate <=> Thiamine. Thiamin monophosphate + H2O <=> Thiamine + Orthophosphate (R02135, EC 3.1.3.100). Catalysed by ribosome biogenesis GTPase / thiamine phosphate phosphatase: rsgA (QUY26_07870), rsgA (QUY26_12555).
  2-trans,6-trans-Farnesal <=> Farnesoic acid. 2-trans,6-trans-Farnesal + NAD+ + H2O <=> Farnesoic acid + NADH + H+ (R08146, EC 1.2.1.3). Catalysed by aldehyde dehydrogenase (NAD+): QUY26_14160, QUY26_17055, QUY26_28370, QUY26_32145, QUY26_36430, QUY26_39420.
  Maleic acid <=> Fumarate (R01087, EC 5.2.1.1). Catalysed by maleate isomerase: QUY26_25235.
  L-Threonine <=> 2-Oxobutanoate. L-Threonine <=> 2-Oxobutanoate + Ammonia (R00996, EC 4.3.1.19). Catalysed by threonine dehydratase: ilvA.
  (Gal)1 (GlcNAc)2 (S)1 <=> (Gal)1 (GlcNAc)1 (S)1. G13074 + H2O <=> G01391 + N-Acetyl-D-glucosamine (R07809, EC 3.2.1.52). Catalysed by hexosaminidase: QUY26_14465, QUY26_24575, QUY26_25410, QUY26_29155.
  (Gal)1 (GlcNAc)2 (S)2 <=> (Gal)1 (GlcNAc)1 (S)1. G13073 + H2O <=> G01391 + N-Acetyl-D-glucosamine 6-sulfate (R07810, EC 3.2.1.52). Catalysed by hexosaminidase: QUY26_14465, QUY26_24575, QUY26_25410, QUY26_29155.
  L-Cystathionine <=> L-Cysteine. L-Cystathionine + H2O <=> L-Cysteine + Ammonia + 2-Oxobutanoate (R01001, EC 4.4.1.1). Catalysed by cystathionine gamma-lyase: QUY26_19825.
  N-Acetyl-D-mannosamine 6-phosphate <=> N-Acetylneuraminate 9-phosphate. N-Acetylneuraminate 9-phosphate + Orthophosphate <=> N-Acetyl-D-mannosamine 6-phosphate + Phosphoenolpyruvate + H2O (R04435, EC 2.5.1.56). Catalysed by N-acetylneuraminate synthase: QUY26_14330.
  Very-long-chain acyl-CoA <=> Very-long-chain alpha-carboxyacyl-CoA. ATP + Very-long-chain acyl-CoA + HCO3- <=> ADP + Orthophosphate + Very-long-chain alpha-carboxyacyl-CoA (R13256, EC 6.4.1.-). Catalysed by acetyl-CoA/propionyl-CoA/long-chain acyl-CoA carboxylase, biotin carboxylase, biotin carboxyl carrier protein: QUY26_14100; propionyl-CoA/long-chain acyl-CoA carboxylase carboxyl transferase subunit: QUY26_14070; acyl-CoA carboxylase epsilon subunit: QUY26_14075.
  (2R)-O-Phospho-3-sulfolactate <=> (2R)-3-Sulfolactate. (2R)-O-Phospho-3-sulfolactate + H2O <=> (2R)-3-Sulfolactate + Orthophosphate (R05789, EC 3.1.3.71). Catalysed by 2-phosphosulfolactate phosphatase: QUY26_11655.
  (2R)-3-Sulfolactate <=> 3-Sulfopyruvate. (2R)-3-Sulfolactate + NAD+ <=> 3-Sulfopyruvate + NADH + H+ (R07136, EC 1.1.1.37). Catalysed by malate dehydrogenase: QUY26_14855.
  3-Oxopropanoate <=> Acetyl-CoA. 3-Oxopropanoate + CoA + NAD+ <=> Acetyl-CoA + CO2 + NADH + H+ (R00705, EC 1.2.1.18, 1.2.1.27). Catalysed by malonate-semialdehyde dehydrogenase (acetylating) / methylmalonate-semialdehyde dehydrogenase: QUY26_01955, mmsA (QUY26_25750).
  3-Oxopropanoate <=> Acetyl-CoA. 3-Oxopropanoate + CoA + NADP+ <=> Acetyl-CoA + CO2 + NADPH + H+ (R00706, EC 1.2.1.18). Catalysed by malonate-semialdehyde dehydrogenase (acetylating) / methylmalonate-semialdehyde dehydrogenase: QUY26_01955, mmsA.
  Palmitoyl-CoA <=> 3-Dehydrosphinganine. Palmitoyl-CoA + L-Serine <=> 3-Dehydrosphinganine + CoA + CO2 (R01281, EC 2.3.1.50). Catalysed by serine palmitoyltransferase: QUY26_11400.
  Reduced FMN <=> FMN. Reduced FMN + NAD+ <=> FMN + NADH + H+ (R05705, EC 1.5.1.-). Catalysed by flavin reductase ActVB: QUY26_37265.
  5-Carboxymethyl-2-hydroxymuconate <=> 5-Carboxy-2-oxohept-3-enedioate (R04379, EC 5.3.3.10). Catalysed by 5-carboxymethyl-2-hydroxymuconate isomerase: QUY26_28920.
  Ascorbate <=> L-Ascorbate 6-phosphate. Protein N(pi)-phospho-L-histidine + Ascorbate <=> Protein histidine + L-Ascorbate 6-phosphate (R07671, EC 2.7.1.194). Catalysed by ascorbate PTS system EIIA or EIIAB component: QUY26_35725; ascorbate PTS system EIIC component: QUY26_35730.
  Acetoacetate <=> (R)-3-Hydroxybutanoate. (R)-3-Hydroxybutanoate + NAD+ <=> Acetoacetate + NADH + H+ (R01361, EC 1.1.1.30). Catalysed by 3-hydroxybutyrate dehydrogenase: QUY26_04905.
  dTDP-3-methyl-4-oxo-2,6-dideoxy-D-glucose <=> dTDP-3-methyl-4-oxo-2,6-dideoxy-L-allose (R08934, EC 5.1.3.-). Catalysed by 5-epimerase: rfbC.
  dTDP-4-oxo-2,6-dideoxy-D-allose <=> dTDP-4-oxo-2,6-dideoxy-L-mannose (R06433, EC 5.1.3.-). Catalysed by 5-epimerase: rfbC.
  3-Aminopropanal <=> beta-Alanine. 3-Aminopropanal + NAD+ + H2O <=> beta-Alanine + NADH + H+ (R00904, EC 1.2.1.3). Catalysed by aldehyde dehydrogenase (NAD+): QUY26_14160, QUY26_17055, QUY26_28370, QUY26_32145, QUY26_36430, QUY26_39420.
  L-Aspartate <=> (2S)-2-Nitrobutanedioate. L-Aspartate + 3 NADPH + 3 H+ + 3 Oxygen <=> (2S)-2-Nitrobutanedioate + 3 NADP+ + 4 H2O (R12907, EC 1.14.13.248). Catalysed by L-aspartate N-monooxygenase (nitrosuccinate-forming): QUY26_28235.
  8-Amino-7-(carboxyamino)nonanoate <=> Dethiobiotin. 8-Amino-7-(carboxyamino)nonanoate + ATP <=> Dethiobiotin + ADP + Orthophosphate (R12934, EC 6.3.3.3). Catalysed by dethiobiotin synthetase: bioD.
  D-Glucose 1-phosphate <=> CDP-glucose. CTP + D-Glucose 1-phosphate <=> Diphosphate + CDP-glucose (R00956, EC 2.7.7.33). Catalysed by glucose-1-phosphate cytidylyltransferase: QUY26_02940.
  UDP-N-acetyl-alpha-D-glucosamine <=> UDP-N-acetyl-2-amino-2-deoxy-D-glucuronate. UDP-N-acetyl-alpha-D-glucosamine + 2 NAD+ + H2O <=> UDP-N-acetyl-2-amino-2-deoxy-D-glucuronate + 2 NADH + 2 H+ (R00421, EC 1.1.1.136). Catalysed by UDP-N-acetyl-D-glucosamine dehydrogenase: QUY26_15115.
  Decaprenol phosphate + UDP-N-acetyl-D-glucosamine <=> GlcNAc-pyrophosphoryldecaprenol. UDP-N-acetyl-D-glucosamine + Decaprenol phosphate <=> UMP + GlcNAc-pyrophosphoryldecaprenol (R12075, EC 2.7.8.35). Catalysed by UDP-GlcNAc:undecaprenyl-phosphate/decaprenyl-phosphate GlcNAc-1-phosphate transferase: QUY26_11915.
  1D-myo-Inositol 3-phosphate <=> myo-Inositol. 1D-myo-Inositol 3-phosphate + H2O <=> myo-Inositol + Orthophosphate (R01187, EC 3.1.3.25). Catalysed by myo-inositol-1(or 4)-monophosphatase: QUY26_01195, QUY26_09145.
  L-Tyrosine <=> 3,4-Dihydroxy-L-phenylalanine. L-Tyrosine + Oxygen <=> 3,4-Dihydroxy-L-phenylalanine + H2O (R00731, EC 1.14.18.1). Catalysed by tyrosinase: QUY26_19305, QUY26_24640.
  2-Oxo-2,3-dihydrofuran-5-acetate <=> 3-Oxoadipate. 2-Oxo-2,3-dihydrofuran-5-acetate + H2O <=> 3-Oxoadipate (R02991, EC 3.1.1.24). Catalysed by 3-oxoadipate enol-lactonase / 4-carboxymuconolactone decarboxylase: pcaC (QUY26_07265).
  1-Acyl-sn-glycerol 3-phosphate <=> Phosphatidate. Phosphatidate + CoA <=> 1-Acyl-sn-glycerol 3-phosphate + Acyl-CoA (R02241, EC 2.3.1.51). Catalysed by 1-acyl-sn-glycerol-3-phosphate acyltransferase: QUY26_29505, QUY26_31720, QUY26_33235, QUY26_35235, QUY26_35935.
  1,2-Diacyl-sn-glycerol <=> Triacylglycerol. Triacylglycerol + CoA <=> 1,2-Diacyl-sn-glycerol + Acyl-CoA (R02251, EC 2.3.1.20). Catalysed by wax synthase / diacylglycerol O-acyltransferase: QUY26_04590.
  2-Hydroxy-5-methyl-1-naphthoate <=> 2,7-Dihydroxy-5-methyl-1-naphthoate. 2-Hydroxy-5-methyl-1-naphthoate + 2 Reduced ferredoxin + 2 H+ + Oxygen <=> 2,7-Dihydroxy-5-methyl-1-naphthoate + 2 Oxidized ferredoxin + H2O (R10796, EC 1.14.15.31). Catalysed by 2-hydroxy-5-methyl-1-naphthoate 7-hydroxylase: QUY26_00760.
  dTDP-3-oxo-4,6-dideoxy-D-glucose <=> dTDP-3-amino-3,4,6-trideoxy-D-glucose. dTDP-3-oxo-4,6-dideoxy-D-glucose + L-Glutamate <=> dTDP-3-amino-3,4,6-trideoxy-D-glucose + 2-Oxoglutarate (R06426, EC 2.6.1.106). Catalysed by dTDP-3-amino-2,3,6-trideoxy-4-keto-D-glucose/dTDP-3-amino-3,4,6-trideoxy-alpha-D-glucose/dTDP-2,6-dideoxy-D-kanosamine transaminase: QUY26_02165.
  dTDP-3-oxo-2,6-dideoxy-D-glucose <=> dTDP-2,6-dideoxy-D-kanosamine (R08928). Catalysed by dTDP-3-amino-2,3,6-trideoxy-4-keto-D-glucose/dTDP-3-amino-3,4,6-trideoxy-alpha-D-glucose/dTDP-2,6-dideoxy-D-kanosamine transaminase: QUY26_02165.
  cis-4-Hydroxy-D-proline <=> 1-Pyrroline-4-hydroxy-2-carboxylate. cis-4-Hydroxy-D-proline + Acceptor <=> 1-Pyrroline-4-hydroxy-2-carboxylate + Reduced acceptor (R11428, EC 1.5.99.-). Catalysed by D-hydroxyproline dehydrogenase subunit beta: QUY26_37560; D-hydroxyproline dehydrogenase subunit alpha: QUY26_37570.
  1-Pyrroline-4-hydroxy-2-carboxylate <=> 2,5-Dioxopentanoate. 1-Pyrroline-4-hydroxy-2-carboxylate + H2O <=> 2,5-Dioxopentanoate + Ammonia (R02280, EC 3.5.4.22). Catalysed by 1-pyrroline-4-hydroxy-2-carboxylate deaminase: QUY26_37575.
  2,5-Dioxopentanoate <=> 2-Oxoglutarate. 2,5-Dioxopentanoate + NADP+ + H2O <=> 2-Oxoglutarate + NADPH + H+ (R00264, EC 1.2.1.3). Catalysed by aldehyde dehydrogenase (NAD+): QUY26_14160, QUY26_17055, QUY26_28370, QUY26_32145, QUY26_36430, QUY26_39420.
  delta-Carotene <=> alpha-Carotene (R06962, EC 5.5.1.19). Catalysed by lycopene beta-cyclase: QUY26_00240.
  1,6-Anhydro-N-acetyl-beta-muramate <=> N-Acetylmuramic acid 6-phosphate. ATP + 1,6-Anhydro-N-acetyl-beta-muramate + H2O <=> ADP + N-Acetylmuramic acid 6-phosphate (R12755, EC 2.7.1.170). Catalysed by anhydro-N-acetylmuramic acid kinase: QUY26_06155.
  Prephenate <=> 3-(4-Hydroxyphenyl)pyruvate. Prephenate + NAD+ <=> 3-(4-Hydroxyphenyl)pyruvate + CO2 + NADH + H+ (R01728, EC 1.3.1.12). Catalysed by prephenate dehydrogenase: QUY26_31710.
  Benzaldehyde <=> Benzoate. Benzaldehyde + NAD+ + H2O <=> Benzoate + NADH + H+ (R01419, EC 1.2.1.28). Catalysed by benzaldehyde dehydrogenase (NAD): QUY26_04030.
  L-Arogenate <=> L-Phenylalanine. L-Arogenate <=> L-Phenylalanine + H2O + CO2 (R00691, EC 4.2.1.51, 4.2.1.91). Catalysed by cyclohexadienyl dehydratase: QUY26_01820; prephenate dehydratase: pheA.
  N-Acetyl-D-mannosamine <=> N-Acetylneuraminate. N-Acetylneuraminate + Orthophosphate <=> N-Acetyl-D-mannosamine + Phosphoenolpyruvate + H2O (R01804, EC 2.5.1.56). Catalysed by N-acetylneuraminate synthase: QUY26_14330.
  L-Glutamate 5-semialdehyde <=> L-Glutamate. L-Glutamate 5-semialdehyde + NADP+ + H2O <=> L-Glutamate + NADPH + H+ (R13148, EC 1.2.1.88). Catalysed by 1-pyrroline-5-carboxylate dehydrogenase: pruA (QUY26_10860).
